Escherichia coli K12 SEED model (ModelSEED/ProjectNotebooks): Amino sugar and nucleotide sugar metabolism
Organism: Escherichia coli K-12
14 reactions and 12 genes.
The model file names no subsystems; reactions are grouped by the subsystem or pathway that their identifiers have in BiGG, VMH, KEGG or MetaCyc, so a group may be only a fragment of its pathway.

- ATP + N-Acetyl-D-glucosamine → ADP + N-Acetyl-D-glucosamine 6-phosphate in the cytosol. ATP:N-acetyl-D-glucosamine 6-phosphotransferase (EC 2.7.1.59), encoded by peg.1104.
- H2O + N-Acetyl-D-glucosamine 6-phosphate → Acetate + D-Glucosamine phosphate in the cytosol. N-Acetyl-D-glucosamine-6-phosphate amidohydrolase (EC 3.5.1.25), encoded by peg.667.
- H2O + D-Glucosamine phosphate → NH3 + D-fructose-6-phosphate in the cytosol. D-Glucosamine-6-phosphate ketol-isomerase(deaminating) (EC 3.5.99.6), encoded by peg.668.
- D-Glucosamine1-phosphate ⇌ D-Glucosamine phosphate in the cytosol. D-Glucosamine 1-phosphate 1,6-phosphomutase (EC 5.4.2.10), encoded by peg.3119.
- N-Acetyl-D-glucosamine 6-phosphate ⇌ N-Acetylmannosamine 6-phosphate in the cytosol. N-Acetyl-D-glucosamine 6-phosphate 2-epimerase (EC 5.1.3.9), encoded by peg.3167.
- H2O + MurNAc 6-phosphate → D-Lactate + N-Acetyl-D-glucosamine 6-phosphate in the cytosol. N-acetylmuramate 6-phosphate hydrolase (EC 4.2.-.-), encoded by unknown gene.
- Neu5Ac → Pyruvate + N-Acetyl-D-mannosamine in the cytosol. N-Acetylneuraminate pyruvate-lyase (EC 4.1.3.3), encoded by peg.3169.
- ATP + N-Acetyl-D-mannosamine → ADP + N-Acetylmannosamine 6-phosphate in the cytosol. ATP:N-acyl-D-mannosamine 6-phosphotransferase (EC 2.7.1.60), encoded by peg.3166.
- Acetyl-CoA + D-Glucosamine1-phosphate → CoA + H+ + N-Acetyl-D-glucosamine1-phosphate in the cytosol. Acetyl-CoA:D-glucosamine-1-phosphate N-acetyltransferase (EC 2.3.1.157), encoded by peg.3667.
- UTP + N-Acetyl-D-glucosamine1-phosphate → PPi + UDP-N-acetylglucosamine in the cytosol. UTP:N-acetyl-alpha-D-glucosamine-1-phosphate uridylyltransferase (EC 2.7.7.23), encoded by peg.3667.
- UDP-N-acetylglucosamine ⇌ UDP-N-acetyl-D-mannosamine in the cytosol. UDP-N-acetyl-D-glucosamine 2-epimerase (EC 5.1.3.14), encoded by peg.3715.
- H2O + 2 NAD + UDP-N-acetyl-D-mannosamine → 2 NADH + 3 H+ + UDP-N-acetyl-D-mannosaminouronate in the cytosol. UDP-N-acetyl-D-mannosamine:NAD+ 1-oxidoreductase (EC 1.1.1.-), encoded by peg.3716.
- UDP-N-acetylglucosamine + Phosphoenolpyruvate → Phosphate + H+ + UDP-N-acetylglucosamine enolpyruvate in the cytosol. Phosphoenolpyruvate:UDP-N-acetyl-D-glucosamine (EC 2.5.1.7), encoded by peg.3132.
- NADPH + H+ + UDP-N-acetylglucosamine enolpyruvate → NADP + UDP-MurNAc in the cytosol. UDP-N-acetylmuramate:NADP+ oxidoreductase (EC 1.1.1.158), encoded by peg.3888.

Genes: peg.1104, peg.3169, peg.667, peg.3167, peg.3166, peg.3667, peg.668, peg.3119, peg.3716, peg.3715, peg.3132, peg.3888